SRR9220455.asm1 (Gibbons-Lab/2021_microbiome_course_data): Transport, Inner Membrane (part 3 of 3)
Organism: an organism or community that the file does not name
399 reactions and 326 genes.
The model file names no subsystems; reactions are grouped by the subsystem or pathway that their identifiers have in BiGG, VMH, KEGG or MetaCyc, so a group may be only a fragment of its pathway.

reaction | equation | compartment | EC | gene rule | PMID
Phosphatidylglycerophosphate transport via ABC system (n-C14:1, periplasm) | ATP [cytosol] + H2O [cytosol] + Phosphatidylglycerophosphate (ditetradec-7-enoyl, n-C14:1) [cytosol] → ADP [cytosol] + H+ [cytosol] + Phosphatidylglycerophosphate (ditetradec-7-enoyl, n-C14:1) [periplasm] + Phosphate [cytosol] | several | - | k141_124_47 | -
Phosphatidylglycerophosphate transport via ABC system (n-C16:0, periplasm) | ATP [cytosol] + H2O [cytosol] + Phosphatidylglycerophosphate (dihexadecanoyl, n-C16:0) [cytosol] → ADP [cytosol] + H+ [cytosol] + Phosphatidylglycerophosphate (dihexadecanoyl, n-C16:0) [periplasm] + Phosphate [cytosol] | several | - | k141_124_47 | -
Phosphatidylglycerophosphate transport via ABC system (n-C16:1, periplasm) | ATP [cytosol] + H2O [cytosol] + Phosphatidylglycerophosphate (dihexadec-9-enoyl, n-C16:1) [cytosol] → ADP [cytosol] + H+ [cytosol] + Phosphatidylglycerophosphate (dihexadec-9-enoyl, n-C16:1) [periplasm] + Phosphate [cytosol] | several | - | k141_124_47 | -
Phosphatidylglycerophosphate transport via ABC system (n-C18:0, periplasm) | ATP [cytosol] + H2O [cytosol] + Phosphatidylglycerophosphate (dioctadecanoyl, n-C18:0) [cytosol] → ADP [cytosol] + H+ [cytosol] + Phosphatidylglycerophosphate (dioctadecanoyl, n-C18:0) [periplasm] + Phosphate [cytosol] | several | - | k141_124_47 | -
Phosphatidylglycerophosphate transport via ABC system (n-C18:1, periplasm) | ATP [cytosol] + H2O [cytosol] + Phosphatidylglycerophosphate (dioctadec-11-enoyl, n-C18:1) [cytosol] → ADP [cytosol] + H+ [cytosol] + Phosphatidylglycerophosphate (dioctadec-11-enoyl, n-C18:1) [periplasm] + Phosphate [cytosol] | several | - | k141_124_47 | -
Phosphate transport in via three Na+ symporter (periplasm) | 3 Sodium [periplasm] + Phosphate [periplasm] → 3 Sodium [cytosol] + Phosphate [cytosol] | several | - | k141_33_9 | -
Pantothenate sodium symporter (periplasm) | Sodium [periplasm] + (R)-Pantothenate [periplasm] → Sodium [cytosol] + (R)-Pantothenate [cytosol] | several | - | k141_119_16 | -
Propanal transport via channel (periplasm) | Propanal [cytosol] ⇌ Propanal [periplasm] | several | - | - | -
H+/Propionate symporter (periplasm) | H+ [periplasm] + Propionate (n-C3:0) [periplasm] → H+ [cytosol] + Propionate (n-C3:0) [cytosol] | several | - | k141_33_62 | -
Na+/Propionate symporter (periplasm) | Sodium [periplasm] + Propionate (n-C3:0) [periplasm] → Sodium [cytosol] + Propionate (n-C3:0) [cytosol] | several | - | k141_20_8 or k141_33_62 | -
3-phenylpropionate transport via proton symport, reversible (periplasm) | H+ [periplasm] + Phenylpropanoate [periplasm] → H+ [cytosol] + Phenylpropanoate [cytosol] | several | - | k141_102_274 | -
L-Prolinylglycine (Pro-Gly) transport via ABC system (periplasm) | ATP [cytosol] + H2O [cytosol] + L-Prolinylglycine [periplasm] → ADP [cytosol] + H+ [cytosol] + Phosphate [cytosol] + L-Prolinylglycine [cytosol] | several | - | k141_95_140 and k141_95_141 and k141_95_142 and k141_95_143 and k141_95_144 | -
L-proline transport via ABC system (periplasm) | ATP [cytosol] + H2O [cytosol] + L-Proline [periplasm] → ADP [cytosol] + H+ [cytosol] + Phosphate [cytosol] + L-Proline [cytosol] | several | - | k141_65_489 or (k141_17_122 and k141_17_123) or (k141_34_80 and k141_34_81 and k141_34_82) or (k141_65_487 and k141_65_488 and k141_65_489) or (k141_119_2 and k141_119_3 and k141_119_4 and k141_119_5) | -
L-proline reversible transport via proton symport (periplasm) | H+ [periplasm] + L-Proline [periplasm] → H+ [cytosol] + L-Proline [cytosol] | several | - | k141_122_148 or k141_33_107 | -
Na+/Proline-L symporter (periplasm) | Sodium [periplasm] + L-Proline [periplasm] → Sodium [cytosol] + L-Proline [cytosol] | several | - | k141_20_8 | -
Pseudouridine transport via permease | Pseudouridine [periplasm] → Pseudouridine [cytosol] | several | - | k141_17_88 | -
Putrescine transport via ABC system (periplasm) | ATP [cytosol] + H2O [cytosol] + Putrescine [periplasm] → ADP [cytosol] + H+ [cytosol] + Phosphate [cytosol] + Putrescine [cytosol] | several | 3.6.3.31 | k141_98_25 or (k141_31_31 and k141_31_32) or (k141_98_25 and k141_98_26) or (k141_98_23 and k141_98_25 and k141_98_26) or (k141_31_30 and k141_31_31 and k141_31_32 and k141_31_33) or (k141_70_100 and k141_70_97 and k141_70_98 and k141_70_99) or (k141_98_23 and k141_98_24 and k141_98_25 and k141_98_26) | -
Putrescine/ornithine antiporter (periplasm) | Ornithine [cytosol] + Putrescine [periplasm] ⇌ Ornithine [periplasm] + Putrescine [cytosol] | several | - | k141_33_112 | -
Arginine/ornithine antiporter (periplasm) | L-Arginine [periplasm] + Ornithine [cytosol] ⇌ L-Arginine [cytosol] + Ornithine [periplasm] | several | - | k141_28_365 | -
Arginine/agmatine antiport (periplasm) | Agmatine [cytosol] + L-Arginine [periplasm] ⇌ Agmatine [periplasm] + L-Arginine [cytosol] | several | - | k141_33_112 | -
L-arginine transport out via proton antiport (cytoplasm to periplasm) | L-Arginine [cytosol] + H+ [periplasm] → L-Arginine [periplasm] + H+ [cytosol] | several | - | k141_65_231 | -
L-arginine transport via ABC system (periplasm) | L-Arginine [periplasm] + ATP [cytosol] + H2O [cytosol] → ADP [cytosol] + L-Arginine [cytosol] + H+ [cytosol] + Phosphate [cytosol] | several | 3.6.3.21 | (k141_119_2 and k141_28_57) or (k141_102_56 and k141_102_57 and k141_102_58) or (k141_102_56 and k141_102_57 and k141_102_58 and k141_102_60) or (k141_119_2 and k141_119_3 and k141_119_4 and k141_119_5) or (k141_31_20 and k141_31_21 and k141_31_22 and k141_31_23) or (k141_31_20 and k141_31_21 and k141_31_22 and k141_31_23 and k141_31_24) | -
L lysine transport in via proton symport  periplasm | L-Arginine [periplasm] + H+ [periplasm] → L-Arginine [cytosol] + H+ [cytosol] | several | - | k141_17_96 | -
Ornithine transport via ABC system (periplasm) | ATP [cytosol] + H2O [cytosol] + Ornithine [periplasm] → ADP [cytosol] + H+ [cytosol] + Ornithine [cytosol] + Phosphate [cytosol] | several | 3.6.3.21 | (k141_102_56 and k141_102_57 and k141_102_58) or (k141_102_56 and k141_102_57 and k141_102_58 and k141_102_60) or (k141_102_56 and k141_102_57 and k141_102_58 and k141_31_24) | -
Putrescine transport in via proton symport | H+ [periplasm] + Putrescine [periplasm] → H+ [cytosol] + Putrescine [cytosol] | several | - | k141_17_230 or k141_22_134 or k141_33_112 | -
Pyridoxamine import | Pyridoxamine [periplasm] → Pyridoxamine [cytosol] | several | - | - | -
Pyridoxine import | Pyridoxine [periplasm] → Pyridoxine [cytosol] | several | - | - | -
Pyridoxal import | Pyridoxal [periplasm] → Pyridoxal [cytosol] | several | - | - | -
Pyruvate reversible transport via proton symport (periplasm) | H+ [periplasm] + Pyruvate [periplasm] → H+ [cytosol] + Pyruvate [cytosol] | several | - | k141_33_62 | -
Pyruvate transport via sodium symport | Sodium [periplasm] + Pyruvate [periplasm] → Sodium [cytosol] + Pyruvate [cytosol] | several | - | k141_33_62 | -
P methyltoluene passive diffusion | P-methyltoluene [periplasm] → P-methyltoluene [cytosol] | several | - | - | -
Quinateproton symport transport | H+ [periplasm] + Quinate [periplasm] → H+ [cytosol] + Quinate [cytosol] | several | - | k141_17_245 | -
D-ribose transport via ABC system (periplasm) | ATP [cytosol] + H2O [cytosol] + D-Ribose [periplasm] → ADP [cytosol] + H+ [cytosol] + Phosphate [cytosol] + D-Ribose [cytosol] | several | 3.6.3.17 | k141_17_103 or (k141_102_285 and k141_79_5 and k141_79_6) or (k141_33_83 and k141_33_84 and k141_33_85) or (k141_72_24 and k141_72_25 and k141_72_26) or (k141_72_24 and k141_72_26 and k141_72_27) or (k141_79_6 and k141_79_7 and k141_79_8) or (k141_72_24 and k141_72_25 and k141_72_26 and k141_72_27) or (k141_79_5 and k141_79_6 and k141_79_7 and k141_79_8) | -
L-rhamnose transport via proton symport (periplasm) | H+ [periplasm] + L-Rhamnose [periplasm] → H+ [cytosol] + L-Rhamnose [cytosol] | several | - | k141_36_38 | -
Salmochelin S4 transport via ABC system periplasm | ATP [cytosol] + H2O [cytosol] + Salmochelin-S4 [cytosol] → ADP [cytosol] + H+ [cytosol] + Phosphate [cytosol] + Salmochelin-S4 [periplasm] | several | - | k141_122_99 or k141_124_47 | -
Shikimate transport in via proton symport (periplasm) | H+ [periplasm] + Shikimate [periplasm] → H+ [cytosol] + Shikimate [cytosol] | several | - | k141_17_245 | -
Sulfite transport via ABC system (periplasm) | ATP [cytosol] + H2O [cytosol] + Sulfite [periplasm] → ADP [cytosol] + H+ [cytosol] + Phosphate [cytosol] + Sulfite [cytosol] | several | - | k141_102_147 and k141_102_148 and k141_102_149 and k141_36_48 | -
Sulfate transport via sodium symport | Sodium [periplasm] + Sulfate [periplasm] → Sodium [cytosol] + Sulfate [cytosol] | several | - | k141_102_42 | -
Sulfoacetate transport via ABC system (periplasm) | ATP [cytosol] + H2O [cytosol] + Sulfoacetate [periplasm] → ADP [cytosol] + H+ [cytosol] + Phosphate [cytosol] + Sulfoacetate [cytosol] | several | - | k141_122_180 or k141_20_72 or (k141_122_179 and k141_122_180) or (k141_20_72 and k141_20_75) or (k141_122_179 and k141_122_180 and k141_122_181) or (k141_20_72 and k141_20_74 and k141_20_75) | -
D-tartrate transport via proton symport (3 H) (periplasm) | 3 H+ [periplasm] + D-tartrate [periplasm] → 3 H+ [cytosol] + D-tartrate [cytosol] | several | - | k141_33_120 | -
Taurine transport via ABC system (periplasm) | ATP [cytosol] + H2O [cytosol] + Taurine [periplasm] → ADP [cytosol] + H+ [cytosol] + Phosphate [cytosol] + Taurine [cytosol] | several | 3.6.3.36 | k141_122_180 or (k141_122_179 and k141_122_180) or (k141_122_179 and k141_122_180 and k141_122_181) or (k141_20_72 and k141_20_74 and k141_20_75) | -
Thiocyanate transport via diffusion  periplasm to periplasm | Thiocyanate [periplasm] ⇌ Thiocyanate [cytosol] | several | - | none (spontaneous) | -
Thymidine transport in via proton symport (periplasm) | H+ [periplasm] + Thymidine [periplasm] → H+ [cytosol] + Thymidine [cytosol] | several | - | k141_102_128 or k141_65_182 | -
Thiamine transport via ABC system (periplasm) | ATP [cytosol] + H2O [cytosol] + Thiamin [periplasm] → ADP [cytosol] + H+ [cytosol] + Phosphate [cytosol] + Thiamin [cytosol] | several | - | k141_89_241 and k141_89_242 and k141_89_243 | -
Thymine transport out via proton antiport  periplasm | H+ [periplasm] + Thymine [periplasm] → H+ [cytosol] + Thymine [cytosol] | several | - | k141_122_36 | -
Trinitrotoluene transport via diffusion  periplasm to cytosol  irreversible | 2 4 6 Trinitrotoluene [periplasm] → 2 4 6 Trinitrotoluene [cytosol] | several | - | - | -
Tetracycline transport | H+ [periplasm] + Tetracycline [periplasm] → H+ [cytosol] + Tetracycline [cytosol] | several | - | - | -
Uric acid transporter | H+ [periplasm] + Urate [periplasm] → H+ [cytosol] + Urate [cytosol] | several | - | k141_65_268 | -
Uracil transport in via proton symport (periplasm) | H+ [periplasm] + Uracil [periplasm] → H+ [cytosol] + Uracil [cytosol] | several | - | k141_102_231 or k141_20_18 or k141_65_268 or k141_95_14 | -
Urea transport via facilitate diffusion (periplasm) | Urea [periplasm] ⇌ Urea [cytosol] | several | - | k141_36_58 | -
Uridine transport in via proton symport (periplasm) | H+ [periplasm] + Uridine [periplasm] → H+ [cytosol] + Uridine [cytosol] | several | - | k141_102_128 or k141_65_182 | -
Xanthine transport in via proton symport (periplasm) | H+ [periplasm] + Xanthine [periplasm] → H+ [cytosol] + Xanthine [cytosol] | several | - | k141_102_231 or k141_65_268 or k141_65_273 or k141_95_14 | -
Xanthosine transport via proton symport (periplasm) | H+ [periplasm] + Xanthosine [periplasm] → H+ [cytosol] + Xanthosine [cytosol] | several | - | k141_65_182 | -
L-xylulose transport in via proton symport (periplasm) | H+ [periplasm] + L-Xylulose [periplasm] → H+ [cytosol] + L-Xylulose [cytosol] | several | - | k141_95_106 and k141_95_107 and k141_95_108 | -
D-xylose transport via ABC system (periplasm) | ATP [cytosol] + H2O [cytosol] + D-Xylose [periplasm] → ADP [cytosol] + H+ [cytosol] + Phosphate [cytosol] + D-Xylose [cytosol] | several | - | k141_95_117 and k141_95_118 and k141_95_119 | -
D-xylose transport in via proton symport (periplasm) | H+ [periplasm] + D-Xylose [periplasm] → H+ [cytosol] + D-Xylose [cytosol] | several | - | k141_65_206 or k141_65_329 or k141_95_11 | -
4-hydroxybenzoate transport out via antiporter | 4-Hydroxybenzoate [cytosol] + H+ [periplasm] → 4-Hydroxybenzoate [periplasm] + H+ [cytosol] | several | - | k141_119_32 and k141_119_33 | -
UHBZ1t LPAREN pp RPAREN | 4-Hydroxybenzoate [periplasm] + H+ [periplasm] → 4-Hydroxybenzoate [cytosol] + H+ [cytosol] | several | - | k141_122_189 | -
Autoinducer-2 ABC transporter | ATP [cytosol] + H2O [cytosol] + (2R,4S)-2-methyl-2,3,3,4-tetrahydroxytetrahydrofuran [periplasm] → ADP [cytosol] + H+ [cytosol] + (2R,4S)-2-methyl-2,3,3,4-tetrahydroxytetrahydrofuran [cytosol] + Phosphate [cytosol] | several | - | k141_30_31 and k141_30_32 and k141_30_33 and k141_30_34 | -
Quorum signal AI-2 exporter | (2R,4S)-2-methyl-2,3,3,4-tetrahydroxytetrahydrofuran [cytosol] → (2R,4S)-2-methyl-2,3,3,4-tetrahydroxytetrahydrofuran [periplasm] | several | - | k141_28_369 | -
L-alanine transport via ABC system (periplasm) | L-Alanine [periplasm] + ATP [cytosol] + H2O [cytosol] → ADP [cytosol] + L-Alanine [cytosol] + H+ [cytosol] + Phosphate [cytosol] | several | - | (k141_34_80 and k141_34_81 and k141_34_82) or (k141_34_76 and k141_34_79 and k141_34_80 and k141_34_81 and k141_34_82) | -
L-alanine export via facilited diffusion | L-Alanine [cytosol] → L-Alanine [periplasm] | several | - | k141_65_498 | -
L-alanine transport in via proton symport (periplasm) | L-Alanine [periplasm] + H+ [periplasm] → L-Alanine [cytosol] + H+ [cytosol] | several | - | k141_29_2 or k141_33_128 or k141_72_4 | -
L-alanine transport in via sodium symport (periplasm) | L-Alanine [periplasm] + Sodium [periplasm] → L-Alanine [cytosol] + Sodium [cytosol] | several | - | k141_89_184 | -
L-arabinose transport via ABC system (periplasm) | L-Arabinose [periplasm] + ATP [cytosol] + H2O [cytosol] → ADP [cytosol] + L-Arabinose [cytosol] + H+ [cytosol] + Phosphate [cytosol] | several | 3.6.3.17 | k141_28_71 and k141_28_72 and k141_28_73 | -
L-arabinose transport via proton antiport (periplasm) | L-Arabinose [cytosol] + H+ [periplasm] → L-Arabinose [periplasm] + H+ [cytosol] | several | - | k141_30_19 | -
L-arabinose transport via proton symport (periplasm) | L-Arabinose [periplasm] + H+ [periplasm] → L-Arabinose [cytosol] + H+ [cytosol] | several | - | k141_65_329 | -
Lysine/Cadaverine antiporter (periplasm) | 1,5-Diaminopentane [cytosol] + H+ [periplasm] + L-Lysine [periplasm] → 1,5-Diaminopentane [periplasm] + H+ [cytosol] + L-Lysine [cytosol] | several | - | k141_33_130 | -
L-lysine transport out via proton antiport (cytoplasm to periplasm) | H+ [periplasm] + L-Lysine [cytosol] → H+ [cytosol] + L-Lysine [periplasm] | several | - | k141_31_9 or k141_65_231 | -
L-lysine transport via ABC system (periplasm) | ATP [cytosol] + H2O [cytosol] + L-Lysine [periplasm] → ADP [cytosol] + H+ [cytosol] + L-Lysine [cytosol] + Phosphate [cytosol] | several | 3.6.3.21 | (k141_119_2 and k141_28_57) or (k141_102_56 and k141_102_57 and k141_102_58) or (k141_102_56 and k141_102_57 and k141_102_58 and k141_102_60) or (k141_102_56 and k141_102_57 and k141_102_58 and k141_31_24) or (k141_102_58 and k141_102_60 and k141_119_2 and k141_31_23) | -
L-lysine transport in via proton symport (periplasm) | H+ [periplasm] + L-Lysine [periplasm] → H+ [cytosol] + L-Lysine [cytosol] | several | - | k141_17_96 | -
Cadmium (Cd+2) transport out via proton antiport (periplasm) | Cadmium [cytosol] + H+ [periplasm] + Potassium [periplasm] → Cadmium [periplasm] + H+ [cytosol] + Potassium [cytosol] | several | - | k141_27_152 or k141_2_9 or (k141_2_9 and k141_36_45) | -
Ammonium transport out via K+ antiport (periplasm) | Potassium [cytosol] + Ammonium [periplasm] → Potassium [periplasm] + Ammonium [cytosol] | several | - | k141_122_96 | -
Cobalt transport out via proton antiporter (periplasm) | Co2+ [cytosol] + H+ [periplasm] + Potassium [periplasm] → Co2+ [periplasm] + H+ [cytosol] + Potassium [cytosol] | several | - | k141_27_152 or k141_2_9 or (k141_2_9 and k141_36_45) | -
Iron(II) transport out via antiport (periplasm) | Fe2+ [cytosol] + H+ [periplasm] + Potassium [periplasm] → Fe2+ [periplasm] + H+ [cytosol] + Potassium [cytosol] | several | - | k141_2_9 or (k141_2_9 and k141_36_45) | -
Iron (II) transport via ABC system (GTP) (periplasm) | Fe2+ [periplasm] + GTP [cytosol] + H2O [cytosol] → Fe2+ [cytosol] + GDP [cytosol] + H+ [cytosol] + Phosphate [cytosol] | several | - | k141_34_130 | -
H+/K+ gastric/non-gastric P-ATPase and ABC ATPase (periplasm) | ATP [cytosol] + H2O [cytosol] + Potassium [periplasm] → ADP [cytosol] + H+ [periplasm] + Potassium [cytosol] + Phosphate [cytosol] | several | 3.6.3.10, 3.6.3.12 | k141_27_100 and k141_27_101 and k141_27_102 | -
Nickel transport out via antiport (periplasm) | H+ [periplasm] + Potassium [periplasm] + Nickel [cytosol] → H+ [cytosol] + Potassium [cytosol] + Nickel [periplasm] | several | - | k141_27_152 or k141_2_9 or (k141_2_9 and k141_36_45) | -
Zinc transport out via antiport (periplasm) | H+ [periplasm] + Potassium [periplasm] + Zinc [cytosol] → H+ [cytosol] + Potassium [cytosol] + Zinc [periplasm] | several | - | k141_27_152 or k141_2_9 or (k141_2_9 and k141_36_45) | -
D-carnitine transport via ABC system (periplasm) | ATP [cytosol] + D-Carnitine [periplasm] + H2O [cytosol] → ADP [cytosol] + D-Carnitine [cytosol] + H+ [cytosol] + Phosphate [cytosol] | several | - | k141_65_487 and k141_65_488 and k141_65_489 | -
L-carnitine/D-carnitine antiporter (periplasm) | D-Carnitine [cytosol] + L-Carnitine [periplasm] → D-Carnitine [periplasm] + L-Carnitine [cytosol] | several | - | k141_89_216 | -
D-carnitine outward transport (H+ antiport) | D-Carnitine [periplasm] + H+ [periplasm] → D-Carnitine [cytosol] + H+ [cytosol] | several | - | k141_33_107 | -
Chromate transport via ABC system (periplasm) | ATP [cytosol] + Chromate [periplasm] + H2O [cytosol] → ADP [cytosol] + Chromate [cytosol] + H+ [cytosol] + Phosphate [cytosol] | several | - | k141_102_147 and k141_102_148 and k141_102_149 and k141_36_48 | -
Chromate transport out via proton antiport (cytoplasm to periplasm) | Chromate [cytosol] + H+ [periplasm] → Chromate [periplasm] + H+ [cytosol] | several | - | - | -
L-cysteine export via ABC system (cytoplasm to periplasm) | ATP [cytosol] + L-Cysteine [cytosol] + H2O [cytosol] → ADP [cytosol] + L-Cysteine [periplasm] + H+ [cytosol] + Phosphate [cytosol] | several | 3.6.3.21 | k141_124_21 and k141_124_22 | -
L-cysteine uptake via ABC system (periplasm) | ATP [cytosol] + L-Cysteine [periplasm] + H2O [cytosol] → ADP [cytosol] + L-Cysteine [cytosol] + H+ [cytosol] + Phosphate [cytosol] | several | 3.6.3.21 | k141_28_55 and k141_28_57 and k141_28_58 | -
L-cysteine export via facilitated transport | L-Cysteine [cytosol] → L-Cysteine [periplasm] | several | - | k141_113_10 or k141_30_14 | -
D-arabinose transport via ABC system (periplasm) | D Arabinose [periplasm] + ATP [cytosol] + H2O [cytosol] → ADP [cytosol] + D Arabinose [cytosol] + H+ [cytosol] + Phosphate [cytosol] | several | - | k141_28_71 and k141_28_72 and k141_28_73 | -
D-arabinose transport via proton antiport (periplasm) | D Arabinose [cytosol] + H+ [periplasm] → D Arabinose [periplasm] + H+ [cytosol] | several | - | k141_30_19 | -
D-arabinose transport via proton symport (periplasm) | D Arabinose [periplasm] + H+ [periplasm] → D Arabinose [cytosol] + H+ [cytosol] | several | - | k141_65_329 | -
Formate transport via proton symport (uptake only, periplasm) | Formate [periplasm] + H+ [periplasm] → Formate [cytosol] + H+ [cytosol] | several | - | k141_102_226 or k141_102_96 or k141_124_37 | -
Formate transport via diffusion (cytoplasm to periplasm) | Formate [cytosol] → Formate [periplasm] | several | - | k141_102_226 or k141_124_37 | -
Oxalate:Formate antiporter (periplasm) | Formate [cytosol] + Oxalate [periplasm] ⇌ Formate [periplasm] + Oxalate [cytosol] | several | - | k141_95_138 | -
Glycine transport in via proton symport (periplasm) | Glycine [periplasm] + H+ [periplasm] → Glycine [cytosol] + H+ [cytosol] | several | - | k141_28_171 or k141_29_2 or k141_72_4 | -
Glycine transport via facillitated diffusion | Glycine [cytosol] ⇌ Glycine [periplasm] | several | - | k141_36_58 | -
Glycine transport in via sodium symport (periplasm) | Glycine [periplasm] + Sodium [periplasm] → Glycine [cytosol] + Sodium [cytosol] | several | - | k141_89_184 | -
Guanosine transport in via proton symport (periplasm) | Guanosine [periplasm] + H+ [periplasm] → Guanosine [cytosol] + H+ [cytosol] | several | - | k141_65_182 | -
Guanosine transport out via proton antiport (periplasm) | Guanosine [cytosol] + H+ [periplasm] → Guanosine [periplasm] + H+ [cytosol] | several | - | k141_107_2 | -
Glutathione export via ABC system (cytoplasm to periplasm) | ATP [cytosol] + Reduced glutathione [cytosol] + H2O [cytosol] → ADP [cytosol] + Reduced glutathione [periplasm] + H+ [cytosol] + Phosphate [cytosol] | several | - | k141_122_98 or (k141_124_21 and k141_124_22) | -
Reduced glutathione via ABC system (periplasm) | ATP [cytosol] + Reduced glutathione [periplasm] + H2O [cytosol] → ADP [cytosol] + Reduced glutathione [cytosol] + H+ [cytosol] + Phosphate [cytosol] | several | - | k141_31_57 and k141_31_58 and k141_31_59 and k141_31_60 | -
L-isoleucine transport via ABC system (periplasm) | ATP [cytosol] + H2O [cytosol] + L-Isoleucine [periplasm] → ADP [cytosol] + H+ [cytosol] + L-Isoleucine [cytosol] + Phosphate [cytosol] | several | - | (k141_119_2 and k141_119_3 and k141_119_4 and k141_119_5) or (k141_34_76 and k141_34_80 and k141_34_81 and k141_34_82) or (k141_34_76 and k141_34_79 and k141_34_80 and k141_34_81 and k141_34_82) or (k141_34_78 and k141_34_79 and k141_34_80 and k141_34_81 and k141_34_82) | -
L-isoleucine transport out via proton antiport (periplasm) | H+ [periplasm] + L-Isoleucine [cytosol] → H+ [cytosol] + L-Isoleucine [periplasm] | several | - | k141_33_138 | -
L-isoleucine reversible transport via proton symport (periplasm) | H+ [periplasm] + L-Isoleucine [periplasm] → H+ [cytosol] + L-Isoleucine [cytosol] | several | - | k141_122_149 | -
Inosine transport in via proton symport (periplasm) | H+ [periplasm] + Inosine [periplasm] → H+ [cytosol] + Inosine [cytosol] | several | - | k141_102_128 or k141_65_182 | -
Inosine transport out via proton antiport (perisplasm) | H+ [periplasm] + Inosine [cytosol] → H+ [cytosol] + Inosine [periplasm] | several | - | k141_107_2 | -
Lactose transport via proton aniport (periplasm) | H+ [periplasm] + Lactose [cytosol] → H+ [cytosol] + Lactose [periplasm] | several | - | k141_17_82 or k141_30_19 | -
Lactose transport via proton symport (periplasm) | H+ [periplasm] + Lactose [periplasm] → H+ [cytosol] + Lactose [cytosol] | several | - | k141_109_59 | -
L-leucine transport via ABC system (periplasm) | ATP [cytosol] + H2O [cytosol] + L-Leucine [periplasm] → ADP [cytosol] + H+ [cytosol] + L-Leucine [cytosol] + Phosphate [cytosol] | several | - | (k141_34_80 and k141_34_81 and k141_34_82) or (k141_119_2 and k141_119_3 and k141_119_4 and k141_119_5) or (k141_34_76 and k141_34_80 and k141_34_81 and k141_34_82) or (k141_34_79 and k141_34_80 and k141_34_81 and k141_34_82) or (k141_34_76 and k141_34_79 and k141_34_80 and k141_34_81 and k141_34_82) or (k141_34_78 and k141_34_79 and k141_34_80 and k141_34_81 and k141_34_82) | -
L-leucine transport out via proton antiport (periplasm) | H+ [periplasm] + L-Leucine [cytosol] → H+ [cytosol] + L-Leucine [periplasm] | several | - | k141_28_174 or k141_33_138 | -
L-leucine reversible transport via proton symport (periplasm) | H+ [periplasm] + L-Leucine [periplasm] → H+ [cytosol] + L-Leucine [cytosol] | several | - | k141_122_149 | -
Melibiose transport in via symport (periplasm) | H+ [periplasm] + Melibiose [periplasm] → H+ [cytosol] + Melibiose [cytosol] | several | - | k141_109_59 or k141_33_117 | -
Melibiose transport in via antiport (periplasm) | H+ [periplasm] + Melibiose [cytosol] → H+ [cytosol] + Melibiose [periplasm] | several | - | k141_30_19 | -
L-methionine transport via ABC system (periplasm) | ATP [cytosol] + H2O [cytosol] + L-Methionine [periplasm] → ADP [cytosol] + H+ [cytosol] + L-Methionine [cytosol] + Phosphate [cytosol] | several | - | (k141_89_370 and k141_89_371) or (k141_89_369 and k141_89_370 and k141_89_371) or (k141_119_2 and k141_119_3 and k141_119_4 and k141_119_5) | -
L-methionine tranport out via proton antiport (periplasm) | H+ [periplasm] + L-Methionine [cytosol] → H+ [cytosol] + L-Methionine [periplasm] | several | - | k141_28_174 or k141_33_138 | -
Manganese transport in via permease (no H+) | Manganese [cytosol] → Manganese [periplasm] | several | - | k141_28_149 | -
Manganese (Mn+2) transport in via proton symport (periplasm) | H+ [periplasm] + Manganese [periplasm] → H+ [cytosol] + Manganese [cytosol] | several | - | k141_102_127 or (k141_98_72 and k141_98_73 and k141_98_74) | -
Protoheme transport via ABC system  periplasm to cytosol | ATP [cytosol] + H2O [cytosol] + Protoheme [periplasm] → ADP [cytosol] + H+ [cytosol] + Protoheme [cytosol] + Phosphate [cytosol] | several | - | k141_34_13 and k141_34_14 and k141_34_18 | -
Protoheme transport via ABC system (periplasm) | ATP [cytosol] + H2O [cytosol] + Protoheme [cytosol] → ADP [cytosol] + H+ [cytosol] + Protoheme [periplasm] + Phosphate [cytosol] | several | 3.6.3.41 | (k141_17_52 and k141_17_53 and k141_17_54) or (k141_17_52 and k141_17_53 and k141_17_54 and k141_17_55 and k141_17_56) | -
L-phenylalanine reversible transport via proton symport (periplasm) | H+ [periplasm] + L-Phenylalanine [periplasm] → H+ [cytosol] + L-Phenylalanine [cytosol] | several | - | k141_26_24 or k141_2_8 or k141_34_62 or k141_89_284 | -
L-phenylalanine transport out (periplasm) | L-Phenylalanine [cytosol] → L-Phenylalanine [periplasm] | several | - | k141_26_24 | -
L-serine reversible transport via proton symport (periplasm) | H+ [periplasm] + L-Serine [periplasm] → H+ [cytosol] + L-Serine [cytosol] | several | - | k141_65_13 or k141_65_372 | -
L-serine export via facilitated transport | L-Serine [cytosol] → L-Serine [periplasm] | several | - | k141_30_14 | -
L-serine via sodium symport (periplasm) | Sodium [periplasm] + L-Serine [periplasm] → Sodium [cytosol] + L-Serine [cytosol] | several | - | k141_65_38 | -
Spermidine transport via ABC system (periplasm) | ATP [cytosol] + H2O [cytosol] + Spermidine [periplasm] → ADP [cytosol] + H+ [cytosol] + Phosphate [cytosol] + Spermidine [cytosol] | several | 3.6.3.31 | (k141_31_31 and k141_31_32) or (k141_98_25 and k141_98_26) or (k141_98_23 and k141_98_25 and k141_98_26) or (k141_70_100 and k141_70_97 and k141_70_98 and k141_70_99) or (k141_98_23 and k141_98_24 and k141_98_25 and k141_98_26) | -
Spermidine transport out via proton antiport (periplasm) | H+ [periplasm] + Spermidine [cytosol] → H+ [cytosol] + Spermidine [periplasm] | several | - | k141_28_370 and k141_28_371 | -
L-threonine transport via ABC system (periplasm) | ATP [cytosol] + H2O [cytosol] + L-Threonine [periplasm] → ADP [cytosol] + H+ [cytosol] + Phosphate [cytosol] + L-Threonine [cytosol] | several | - | (k141_34_76 and k141_34_79 and k141_34_80 and k141_34_81 and k141_34_82) or (k141_34_78 and k141_34_79 and k141_34_80 and k141_34_81 and k141_34_82) | -
L-threonine efflux transport via proton antiport (periplasm) | H+ [periplasm] + L-Threonine [cytosol] → H+ [cytosol] + L-Threonine [periplasm] | several | - | k141_31_79 or k141_94_26 | -
L-threonine reversible transport via proton symport (periplasm) | H+ [periplasm] + L-Threonine [periplasm] → H+ [cytosol] + L-Threonine [cytosol] | several | - | k141_65_13 | -
L-threonine  via sodium symport (periplasm) | Sodium [periplasm] + L-Threonine [periplasm] → Sodium [cytosol] + L-Threonine [cytosol] | several | - | k141_65_38 | -
L-tryptophan reversible transport via proton symport (periplasm) | H+ [periplasm] + L-Tryptophan [periplasm] → H+ [cytosol] + L-Tryptophan [cytosol] | several | - | k141_119_105 or k141_26_24 or k141_34_62 or k141_79_47 or k141_89_284 | -
L-tryptophan transport out (periplasm) | L-Tryptophan [cytosol] → L-Tryptophan [periplasm] | several | - | k141_26_24 | -
L-tyrosine reversible transport via proton symport (periplasm) | H+ [periplasm] + L-Tyrosine [periplasm] → H+ [cytosol] + L-Tyrosine [cytosol] | several | - | k141_26_24 or k141_28_65 or k141_2_8 or k141_34_62 or k141_89_284 | -
L-tyrosine transport out (periplasm) | L-Tyrosine [cytosol] → L-Tyrosine [periplasm] | several | - | k141_26_24 | -
L-valine transport via ABC system (periplasm) | ATP [cytosol] + H2O [cytosol] + L-Valine [periplasm] → ADP [cytosol] + H+ [cytosol] + Phosphate [cytosol] + L-Valine [cytosol] | several | - | (k141_119_2 and k141_119_3 and k141_119_4 and k141_119_5) or (k141_34_76 and k141_34_80 and k141_34_81 and k141_34_82) or (k141_34_76 and k141_34_79 and k141_34_80 and k141_34_81 and k141_34_82) or (k141_34_78 and k141_34_79 and k141_34_80 and k141_34_81 and k141_34_82) | -
L-valine transport out via proton antiport (periplasm) | H+ [periplasm] + L-Valine [cytosol] → H+ [cytosol] + L-Valine [periplasm] | several | - | k141_33_138 or (k141_65_484 and k141_65_485) | -
L-valine reversible transport via proton symport (periplasm) | H+ [periplasm] + L-Valine [periplasm] → H+ [cytosol] + L-Valine [cytosol] | several | - | k141_122_149 or (k141_65_484 and k141_65_485) | -